Pathway: D-Amino acid metabolism - Bacteroides fragilis NCTC 9343
KEGG pathway bfs00470
Organism: Bacteroides fragilis NCTC 9343 (Prokaryotes > Bacteria > Bacteroidota > Bacteroides)
The steps and any description are KEGG's general ones. This genome's genes are matched to them by orthology.
Class: Metabolism > Metabolism of other amino acids

[Reactions]
L-Alanine <=> D-Alanine (R00401, EC 5.1.1.1). Catalysed by Alr-MurF fusion protein: BF9343_0779.
D-Alanine => D-Alanyl-D-alanine. ATP + 2 D-Alanine <=> ADP + Orthophosphate + D-Alanyl-D-alanine (R01150, EC 6.3.2.4). Catalysed by D-alanine-D-alanine ligase: ddlA (BF9343_0418).
D-Alanine => O-D-Alanyl-poly(ribitol phosphate). ATP + D-Alanine + Poly(ribitol phosphate) <=> AMP + Diphosphate + O-D-Alanyl-poly(ribitol phosphate) (R02718, EC 6.1.1.13). Catalysed by D-alanine--poly(phosphoribitol) ligase subunit 1: BF9343_3029.
D-Glutamine => D-Glutamate. D-Glutamine + H2O <=> D-Glutamate + Ammonia (R01579, EC 3.5.1.2). Catalysed by glutaminase: glsA (BF9343_0383).
D-Glutamate => UDP-N-acetylmuramoyl-L-alanyl-D-glutamate. ATP + UDP-N-acetylmuramoyl-L-alanine + D-Glutamate <=> ADP + Orthophosphate + UDP-N-acetylmuramoyl-L-alanyl-D-glutamate (R02783, EC 6.3.2.9). Catalysed by UDP-N-acetylmuramoylalanine--D-glutamate ligase: murD (BF9343_0252).
N-Acetyl-D-glutamate <=> N-Acetyl-L-glutamate (R13097, EC 5.1.1.25). Catalysed by L-Ala-D/L-Glu epimerase / N-acetyl-D-glutamate racemase: BF9343_2677.
L-Glutamate <=> D-Glutamate (R00260, EC 5.1.1.3). Catalysed by glutamate racemase: murI (BF9343_0428).
LL-2,6-Diaminoheptanedioate <=> meso-2,6-Diaminoheptanedioate (R02735, EC 5.1.1.7). Catalysed by diaminopimelate epimerase: dapF (BF9343_2583).
meso-2,6-Diaminoheptanedioate => L-Lysine. meso-2,6-Diaminoheptanedioate <=> L-Lysine + CO2 (R00451, EC 4.1.1.20). Catalysed by diaminopimelate decarboxylase: BF9343_2798.
